One subsystem of AGORA2 Klebsiella pneumoniae subsp pneumoniae KPNIH2, a genome-scale metabolic model of Klebsiella pneumoniae subsp pneumoniae KPNIH2, version 2.01: 4 reactions and 6 genes.
Reactions are grouped by the subsystem they have in other AGORA2 strains.

1. Adenine Phosphoribosyltransferase, EC 2.4.2.7, 2.4.2.8
   Adenine + 5-Phospho-alpha-D-ribose 1-diphosphate => AMP + Diphosphate  (cytoplasm)
   Genes: WP_002892145.1 or KPNIH2_RS22705

2. Guanine Phosphoribosyltransferase, EC 2.4.2.22, 2.4.2.7, 2.4.2.8
   Guanine + 5-Phospho-alpha-D-ribose 1-diphosphate => GMP + Diphosphate  (cytoplasm)
   Genes: KPNIH2_RS08405 or KPNIH2_RS06505

3. Hypoxanthine Phosphoribosyltransferase (Hypoxanthine), EC 2.4.2.8
   Hypoxanthine + 5-Phospho-alpha-D-ribose 1-diphosphate => IMP + Diphosphate  (cytoplasm)
   Genes: KPNIH2_RS08405

4. uracil phosphoribosyltransferase, EC 2.4.2.9
   5-Phospho-alpha-D-ribose 1-diphosphate + uracil => Diphosphate + UMP  (cytoplasm)
   Genes: (WP_002913827.1 or KPNIH2_RS26250) and unknown gene

Genes: WP_002892145.1, KPNIH2_RS22705, KPNIH2_RS08405, KPNIH2_RS06505, WP_002913827.1, KPNIH2_RS26250

Subsystem: Nucleotide salvage pathway